AGORA2 Mycobacterium abscessus 3A 0122 S: Reactions with no subsystem
Organism: Mycobacterium abscessus 3A 0122 S
1 reaction.

- 0.0079397 10-Formyltetrahydrofolate + 0.0079397 2-Demethylmenaquinone 8 + 0.0079397 5-Methyltetrahydrofolate + 0.0079397 acyl carrier protein + 0.0018061 Peptidoglycan polymer (n subunits) + 0.0079397 Adenosylcobalamin + 0.0018061 Anteisoheptadecanoyllipoteichoic acid (n=24), linked, unsubstituted + 0.0018061 Anteisoheptadecanoyllipoteichoic acid (n=24), linked, N-acetyl-D-glucosamine + 0.0018061 Anteisoheptadecanoyllipoteichoic acid (n=24), linked, D-alanine substituted + 0.0018061 Anteisoheptadecanoyllipoteichoic acid (n=24), linked, glucose substituted + 0.26756 L-alanine + 0.0079397 S-Adenosyl-L-methionine + 0.1934 L-arginine + 0.14833 L-asparagine + 0.14833 L-aspartate + 41.2914 ATP + 0.0079397 calcium(2+) + 0.0079397 Chloride + 0.0085871 cardiolipin (tetraoctadecanoyl, n-C18:0) + 0.0085871 cardiolipin (14-methyl-hexadecanoyl, anteiso-C17) + 0.0085871 cardiolipin (15-methyl-hexadecanoyl, iso-C17) + 0.0079397 Coenzyme A + 0.0079397 Co2+ + 0.026124 CTP + 0.0079397 Cu2+ + 0.056954 L-cysteine + 0.0096461 dATP + 0.017223 dCTP + 0.017223 dGTP + DNA replication + 0.0096461 dTTP + 0.0079397 Flavin adenine dinucleotide oxidized + 0.0079397 Fe2+ + 0.0079397 Fe3+ + 0.261 L-glutamine + 0.261 L-glutamate + 0.40933 Glycine + 0.0018061 glycerol teichoic acid (n=45), linked, unsubstituted + 0.0018061 glycerol teichoic acid (n=45), linked, D-ala substituted + 0.0018061 glycerol teichoic acid (n=45), linked, glucose substituted + 0.0079397 Reduced glutathione + 0.042403 GTP + 41.257 proton + 0.081948 L-histidine + 0.0018061 Isoheptadecanoyllipoteichoic acid (n=24), linked, unsubstituted + 0.0018061 Isoheptadecanoyllipoteichoic acid (n=24), linked, N-acetyl-D-glucosamine + 0.0018061 Isoheptadecanoyllipoteichoic acid (n=24), linked, D-alanine substituted + 0.0018061 Isoheptadecanoyllipoteichoic acid (n=24), linked, glucose substituted + 0.27043 L-isoleucine + 0.0079397 potassium + 0.34746 L-leucine + 0.3237 L-lysine + 0.1135 L-methionine + 0.0079397 magnesium + 0.0079397 Mn2+ + 0.0079397 Menaquinone 8 + 0.0079397 Nicotinamide adenine dinucleotide + 0.0079397 Nicotinamide adenine dinucleotide phosphate + 0.0085871 phosphatidylethanolamine (dioctadecanoyl, n-C18:0) + 0.0085871 Phosphatidylethanolamine (14-methyl-hexadecanoyl, anteiso-C17) + 0.0085871 Phosphatidylethanolamine (15-methyl-hexadecanoyl, iso-C17) + 0.0085871 Phosphatidylglycerol (dioctadecanoyl, n-C18:0) + 0.0085871 Phosphatidylglycerol (14-methyl-hexadecanoyl, anteiso-C17) + 0.0085871 Phosphatidylglycerol (15-methyl-hexadecanoyl, iso-C17) + 0.17619 L-phenylalanine + 0.0079397 Protoheme + 0.16103 L-proline + Protein biosynthesis + 0.0079397 Putrescine + 0.0079397 Pyridoxal 5-phosphate + 0.0079397 Ubiquinone-8 + 0.0079397 Riboflavin + RNA transcription + 0.21675 L-serine + 0.0079397 Siroheme + 0.0079397 sulfate + 0.0079397 Spermidine + 0.0018061 Stearoyllipoteichoic acid (n=24), linked, unsubstituted + 0.0018061 Stearoyllipoteichoic acid (n=24), linked, N-acetyl-D-glucosamine + 0.0018061 Stearoyllipoteichoic acid (n=24), linked, D-alanine substituted + 0.0018061 Stearoyllipoteichoic acid (n=24), linked, glucose substituted + 0.0018061 minor teichoic acid (acetylgalactosamine glucose phosphate, n=30) + 0.0079397 5,6,7,8-Tetrahydrofolate + 0.0079397 Thiamine diphosphate + 0.18684 L-threonine + 0.054496 L-tryptophan + 0.11104 L-tyrosine + 0.0018061 Undecaprenyl diphosphate + 0.028225 UTP + 0.30772 L-valine + 0.0079397 Zinc → 0.0072242 Peptidoglycan polymer (n-1 subunits) + 41.257 ADP + 0.0079397 apoprotein + Produced biomass + 0.0079397 Cobinamide + 0.0079397 5,6-Dimethylbenzimidazole + 45.354 Water + 41.2491 hydrogenphosphate + 0.18488 Diphosphate in the cytoplasm. bio1, no gene assigned.